One subsystem of Hyphomicrobium-nitrativorans (paromita98/RECONSTRUCTION-OF-GENOME-SCALE-METABOLIC-MODEL), a genome-scale metabolic model of Hyphomicrobium nitrativorans: 20 reactions.

1. UDPglucuronate beta-D-glucuronosyltransferase(acceptor-unspecific), EC 2.4.1.17
   UDPglucuronate + Estrone <=> UDP + Estrone glucuronide  (cytosol)
   KEGG R02358; MetaNetX MNXR107460

2. UDPglucuronate beta-D-glucuronosyltransferase(acceptor-unspecific), EC 2.4.1.17
   2 H+ + 2 UDPglucuronate + Bilirubin => 2 UDP + Bilirubin-bisglucuronoside  (cytosol)
   MetaNetX MNXR107483

3. UDPglucuronate beta-D-glucuronosyltransferase(acceptor-unspecific), EC 2.4.1.17
   UDPglucuronate + Androsterone <=> UDP + Androsterone glucuronide  (cytosol)
   KEGG R02478; MetaNetX MNXR107535

4. 17beta-hydroxysteroid UDP-glucuronosyltransferase, EC 2.4.1.17
   UDPglucuronate + Testosterone <=> UDP + Testosterone glucuronide  (cytosol)
   KEGG R02502; MetaNetX MNXR107547

5. rxn02078, EC 2.4.1.17
   H+ + UDPglucuronate + Tretin M => UDP + Retinoyl glucuronide  (cytosol)
   KEGG R02902; MetaNetX MNXR107814

6. UDPglucuronate beta-D-glucuronosyltransferase(acceptor-unspecific), EC 2.4.1.17
   UDPglucuronate + Estradiol <=> UDP + Estradiol-17beta 3-glucuronide  (cytosol)
   KEGG R03091; MetaNetX MNXR107942

7. UDPglucuronate beta-D-glucuronosyltransferase(acceptor-unspecific), EC 2.4.1.17
   UDPglucuronate + Etiocholan-3alpha-ol-17-one <=> UDP + Etiocholan-3alpha-ol-17-one 3-glucuronide  (cytosol)
   KEGG R04352; MetaNetX MNXR108834

8. UDPglucuronate beta-D-glucuronosyltransferase(acceptor-unspecific), EC 2.4.1.17
   UDPglucuronate + 2-Methoxyestrone <=> UDP + 2-Methoxyestrone 3-glucuronide  (cytosol)
   KEGG R04353; MetaNetX MNXR108835

9. UDPglucuronate beta-D-glucuronosyltransferase(acceptor-unspecific), EC 2.4.1.17
   UDPglucuronate + 2-Methoxyestradiol-17beta <=> UDP + 2-Methoxy-estradiol-17beta 3-glucuronide  (cytosol)
   KEGG R04354; MetaNetX MNXR108836

10. UDPglucuronate beta-D-glucuronosyltransferase(acceptor-unspecific), EC 2.4.1.17
   UDPglucuronate + Estriol <=> UDP + 16-Glucuronide-estriol  (cytosol)
   KEGG R04683; MetaNetX MNXR109043

11. UDP-glucuronate beta-D-glucuronosyltransferase, EC 2.4.1.17
   UDPglucuronate + Trichloroethanol <=> UDP + Urochloralic acid  (cytosol)
   KEGG R07106; MetaNetX MNXR110814

12. rxn11787, EC 2.4.1.17
   UDPglucuronate + SN-38 <=> UDP + SN-38G  (cytosol)
   KEGG R08259; MetaNetX MNXR111814

13. rxn11789, EC 2.4.1.17
   UDPglucuronate + Codeine <=> UDP + Codeine-6-glucuronide  (cytosol)
   KEGG R08261; MetaNetX MNXR111816

14. rxn11790, EC 2.4.1.17
   UDPglucuronate + Morphine <=> UDP + Morphine-3-glucuronide  (cytosol)
   KEGG R08262; MetaNetX MNXR111817

15. rxn11791, EC 2.4.1.17
   UDPglucuronate + Morphine <=> UDP + Morphine-6-glucuronide  (cytosol)
   KEGG R08263; MetaNetX MNXR111818

16. UDPglucuronate beta-D-glucuronosyltransferase (acceptor-unspecific), EC 2.4.1.17
   UDPglucuronate + ROH <=> UDP + Glucuronide  (cytosol)
   KEGG R01383; MetaNetX MNXR106962

17. UDP-glucuronate glucuronohydrolase, EC 2.4.1.17
   H2O + UDPglucuronate => UDP + Glucuronate  (cytosol)
   KEGG R08615; MetaNetX MNXR105069

18. UDP-glucuronate glucuronohydrolase, EC 2.4.1.17
   H2O + UDPglucuronate => UDP + beta-D-Glucuronic acid  (cytosol)

19. R09426, EC 2.4.1.17
   UDPglucuronate + 4-(Methylnitrosamino)-1-(3-pyridyl)-1-butanol <=> UDP + 4-(Methylnitrosamino)-1-(3-pyridyl)-1-butanol glucuronide  (cytosol)

20. R09427, EC 2.4.1.17
   H+ + UDPglucuronate + 4-(Methylnitrosamino)-1-(3-pyridyl)-1-butanol <=> UDP + NNAL-N-glucuronide  (cytosol)

Subsystem: nicotine degradation IV